# Cardiolipin Biosynthesis CL(8:0/10:0/a-13:0/i-19:0) (SMP0667431)

Organism: Rattus norvegicus
Category: Metabolite Pathway / Metabolic
Propagated by homology from SMP0226519

## Summary
Cardiolipin (CL) is an important component of the inner mitochondrial membrane where it constitutes about 20% of the total lipid composition. It is essential for the optimal function of numerous enzymes that are involved in mitochondrial energy metabolism (Wikipedia). Cardiolipin biosynthesis occurs mainly in the mitochondria, but there also exists an alternative synthesis route for CDP-diacylglycerol that takes place in the endoplasmic reticulum. This second route may supplement this pathway. All membrane-localized enzymes are coloured dark green in the image. First, dihydroxyacetone phosphate (or glycerone phosphate) from glycolysis is used by the cytosolic enzyme glycerol-3-phosphate dehydrogenase [NAD(+)] to synthesize sn-glycerol 3-phosphate. Second, the mitochondrial outer membrane enzyme glycerol-3-phosphate acyltransferase esterifies an acyl-group to the sn-1 position of sn-glycerol 3-phosphate to form 1-acyl-sn-glycerol 3-phosphate (lysophosphatidic acid or LPA). Third, the enzyme 1-acyl-sn-glycerol-3-phosphate acyltransferase converts LPA into phosphatidic acid (PA or 1,2-diacyl-sn-glycerol 3-phosphate) by esterifying an acyl-group to the sn-2 position of the glycerol backbone. PA is then transferred to the inner mitochondrial membrane to continue cardiolipin synthesis. Fourth, magnesium-dependent phosphatidate cytidylyltransferase catalyzes the conversion of PA into CDP-diacylglycerol. Fifth, CDP-diacylglycerol--glycerol-3-phosphate 3-phosphatidyltransferase synthesizes phosphatidylglycerophosphate (PGP). Sixth, phosphatidylglycerophosphatase and protein-tyrosine phosphatase dephosphorylates PGP to form phosphatidylglycerol (PG). Last, cardiolipin synthase catalyzes the synthesis of cardiolipin by transferring a phosphatidyl group from a second CDP-diacylglycerol to PG. It requires a divalent metal cation cofactor.

## References
PMID 15057822, PMID 22673903, PMID 15489334, PMID 15632090